AGORA2 Klebsiella pneumoniae subsp pneumoniae LZ: Pentose and glucuronate interconversions
Organism: Klebsiella pneumoniae subsp pneumoniae LZ
34 reactions and 69 genes.
Reactions are grouped by the subsystem they have in other AGORA2 strains.

1. 2-dehydro-3-deoxy-D-pentonate aldolase (2DDPENGAL)
   2-Dehydro-3-deoxy-L-pentonate ⇌ glycolaldehyde + Pyruvate  (cytoplasm)
   Genes: WP_004181595.1 or WP_016946272.1

2. 2-Dehydro-3-deoxy-D-fuconate glycolaldehyde (DHDOFGA)
   2-Dehydro-3-deoxy-D-fuconate ⇌ (R)-lactaldehyde + Pyruvate  (cytoplasm)
   Genes: WP_004181595.1 or WP_016946272.1

3. lacaldehyde reductase (R-propane-1,2-diol forming) (LCARR), EC 1.1.1.77
   proton + (R)-lactaldehyde + Nicotinamide adenine dinucleotide - reduced ⇌ (R)-propane-1,2-diol + Nicotinamide adenine dinucleotide  (cytoplasm)
   Genes: Y1W_RS0125335 or WP_016947355.1 or WP_016947549.1

4. Lacaldehyde reductase (R-propane-1,2-diol forming), NADPH (LCARRy), EC 1.1.1.21
   proton + (R)-lactaldehyde + Nicotinamide adenine dinucleotide phosphate - reduced ⇌ (R)-propane-1,2-diol + Nicotinamide adenine dinucleotide phosphate  (cytoplasm)
   Genes: Y1W_RS0100605

5. arabinose-5-phosphate isomerase (A5PISO), EC 5.3.1.13
   D-ribulose 5-phosphate(2-) ⇌ D-Arabinose 5-phosphate  (cytoplasm)
   Genes: Y1W_RS0123660

6. ATP:D-arabinose 5-phosphotransferase (ARABDPT)
   D-Arabinose + ATP ⇌ ADP + D-Arabinose 5-phosphate + proton  (cytoplasm)
   Genes: Y1W_RS0104210 or Y1W_RS0102045

7. D-arabitol dehydrogenase (ABTDG), EC 1.1.1.11
   D-Arabitol + Nicotinamide adenine dinucleotide ⇌ proton + Nicotinamide adenine dinucleotide - reduced + D-xylulose  (cytoplasm)
   Genes: WP_009307433.1 or Y1W_RS0114260 or WP_009307433.1 or Y1W_RS0114260

8. xylose isomerase (XYLI1), EC 5.3.1.5
   aldehydo-D-xylose ⇌ D-xylulose  (cytoplasm)
   Genes: WP_004192243.1 or WP_029505593.1 or Y1W_RS0111085 or WP_004185298.1 or Y1W_RS0111565 or WP_016946555.1 or WP_002922139.1 or Y1W_RS0109125 or WP_002884631.1

9. L-arabinitol:NADP oxidoreductase (ABTOXy), EC 1.1.1.21
   L-arabinitol + Nicotinamide adenine dinucleotide phosphate ⇌ L-arabinose + proton + Nicotinamide adenine dinucleotide phosphate - reduced  (cytoplasm)

10. L-arabinose isomerase (ARAI), EC 5.3.1.4
   L-arabinose ⇌ L-Ribulose  (cytoplasm)
   Genes: Y1W_RS0103630 or WP_004177424.1 or Y1W_RS0105345 or Y1W_RS0119300 or WP_004892339.1

11. altronate hydrolase (ALTRH), EC 4.2.1.7
   D-Altronate → 2-Dehydro-3-deoxy-D-gluconate + Water  (cytoplasm)
   Genes: WP_002917898.1 or Y1W_RS0123270

12. 2-dehydro-3-deoxygluconokinase (DDGLK), EC 2.7.1.178, 2.7.1.45
   2-Dehydro-3-deoxy-D-gluconate + ATP → 2-Dehydro-3-deoxy-D-gluconate 6-phosphate + ADP + proton  (cytoplasm)
   Genes: Y1W_RS0107205

13. 2-deoxy-D-gluconate 3-dehydrogenase (DGC3D2)
   2-Dehydro-3-deoxy-D-gluconate + Nicotinamide adenine dinucleotide ⇌ 2,5-Diketo-3-deoxy-D-gluconate + proton + Nicotinamide adenine dinucleotide - reduced  (cytoplasm)
   Genes: WP_004176511.1 or WP_002916003.1 or Y1W_RS0122000 or Y1W_RS0121405

14. ATP:D-glucuronate 1-phosphotransferase (DGRNTPT)
   ATP + D-glucuronate ⇌ 1-Phospho-alpha-D-glucuronate + ADP  (cytoplasm)
   Genes: Y1W_RS0114240

15. 2-dehydro-L-gulonate reductase (NADPH) (DHGR)
   2-Dehydro-L-gulonate + proton + Nicotinamide adenine dinucleotide phosphate - reduced ⇌ L-Idonate + Nicotinamide adenine dinucleotide phosphate  (cytoplasm)
   Genes: WP_002908285.1 or WP_004194026.1

16. 2-deoxy-D-gluconate 3-dehydrogenase (DOGDH)
   2-Deoxy-D-gluconate + Nicotinamide adenine dinucleotide ⇌ 3-Dehydro-2-deoxy-D-gluconate + proton + Nicotinamide adenine dinucleotide - reduced  (cytoplasm)
   Genes: WP_002916003.1 or Y1W_RS0122000 or Y1W_RS0121405 or WP_004176511.1

17. D ribose aldose ketose isomerase (DRIBI)
   D-ribose ⇌ D-ribulose  (cytoplasm)
   Genes: Y1W_RS0122085

18. ribitol dehydrogenase (RBTDG), EC 1.1.1.56
   Nicotinamide adenine dinucleotide + D-ribitol ⇌ proton + Nicotinamide adenine dinucleotide - reduced + D-ribulose  (cytoplasm)
   Genes: Y1W_RS0114245 or Y1W_RS0114245

19. L-Galactono-1,4-lactone:oxygen 3-oxidoreductase (GLACOR)
   L-Galactono-1,4-lactone + O2 ⇌ L-ascorbate + Hydrogen peroxide + proton  (cytoplasm)
   Genes: WP_002883453.1

20. D-Galactono-1,4-lactone hydroxyacylhydrolase (GLHAH)
   gamma-D-Galactonolactone + Water ⇌ D-Galactonate + proton  (cytoplasm)
   Genes: WP_002889433.1

21. ATP:D-galacturonate 1-phosphotransferase (GLRNTPT)
   ATP + D-Galacturonate ⇌ ADP + D-Galacturonate 1-phosphate  (cytoplasm)
   Genes: WP_004122537.1

22. glucuronate isomerase (D-glucuronate) (GUI1), EC 5.3.1.12
   D-glucuronate ⇌ D-Fructuronate  (cytoplasm)
   Genes: Y1W_RS0123275 or WP_002917899.1 or WP_004175272.1

23. Mannonate oxidoreductase (MANAO), EC 1.1.1.57
   D-Mannonate + Nicotinamide adenine dinucleotide ⇌ D-Fructuronate + proton + Nicotinamide adenine dinucleotide - reduced  (cytoplasm)
   Genes: WP_016946898.1 or Y1W_RS0110640 or WP_016946660.1

24. glucuronate isomerase (D-galacturonate) (GUI2), EC 5.3.1.12
   D-Galacturonate ⇌ D-Tagaturonate  (cytoplasm)
   Genes: WP_002917899.1 or Y1W_RS0123275 or WP_004175272.1

25. tagaturonate reductase (TAGURr), EC 1.1.1.58
   D-Altronate + Nicotinamide adenine dinucleotide ⇌ proton + Nicotinamide adenine dinucleotide - reduced + D-Tagaturonate  (cytoplasm)
   Genes: Y1W_RS0104170 or WP_016946268.1 or WP_016946070.1 or Y1W_RS0100420

26. 3-keto-L-gulonate 6-phosphate decarboxylase (KG6PDC), EC 4.1.1.85
   3-keto-L-gulonate-6-phosphate + proton → Carbon dioxide + L-Xylulose 5-phosphate  (cytoplasm)
   Genes: Y1W_RS0100925

27. L-ribulose-5-phosphate 3-epimerase (RB5PE)
   L-Ribulose 5-phosphate ⇌ L-Xylulose 5-phosphate  (cytoplasm)
   Genes: Y1W_RS0100930 or Y1W_RS0118030 or WP_016947297.1

28. D-mannonate hydrolyase (MNNH), EC 4.2.1.8
   D-Mannonate → 2-Dehydro-3-deoxy-D-gluconate + Water  (cytoplasm)
   Genes: Y1W_RS0113950 or Y1W_RS0123725 or WP_004174133.1 or WP_016946899.1 or Y1W_RS0101805

29. ATP:D-ribulose-5-phosphate 1-phosphotransferase (PRKIN), EC 2.7.1.19
   ATP + D-ribulose 5-phosphate(2-) ⇌ ADP + proton + D-Ribulose 1,5-bisphosphate  (cytoplasm)
   Genes: WP_002920153.1 or Y1W_RS0103945

30. L-ribulose-phosphate 4-epimerase (RBP4E), EC 5.1.3.4
   L-Ribulose 5-phosphate ⇌ D-xylulose 5-phosphate(2-)  (cytoplasm)
   Genes: WP_002888353.1 or Y1W_RS0103635 or WP_002885687.1

31. Rhamnulokinase (RMK2), EC 2.7.1.5
   ATP + L-xylulose ⇌ ADP + proton + L-Xylulose 1-phosphate  (cytoplasm)
   Genes: WP_002882885.1 or Y1W_RS0120980

32. UDP galactose:undecaprenyl-phosphate galactose phosphotransferase (UCPGPT)
   Undecaprenyl phosphate + UDP-D-galactose(2-) ⇌ alpha-D-Galactosyl-diphosphoundecaprenol + UMP  (cytoplasm)
   Genes: Y1W_RS0102875

33. UDP-glucose 4,6-hydro-lyase (UDP-4-dehydro-6-deoxy-D-glucose-forming) (UDPG46HL)
   UDPglucose ⇌ Water + UDP-4-dehydro-6-deoxy-D-glucose  (cytoplasm)
   Genes: WP_016946899.1 or WP_004174133.1 or Y1W_RS0113950 or Y1W_RS0123725

34. UDPglucoseNAD+ oxidoreductase (UDPGDr), EC 1.1.1.22
   Water + 2 Nicotinamide adenine dinucleotide + UDPglucose ⇌ 3 proton + 2 Nicotinamide adenine dinucleotide - reduced + UDP-D-glucuronate  (cytoplasm)
   Genes: Y1W_RS0118450 or WP_016947186.1

Genes: WP_004181595.1, WP_016946272.1, Y1W_RS0123660, WP_009307433.1, Y1W_RS0114260, WP_002917898.1, Y1W_RS0123270, Y1W_RS0104210, Y1W_RS0102045, Y1W_RS0103630, WP_004177424.1, Y1W_RS0105345, Y1W_RS0119300, WP_004892339.1, Y1W_RS0107205, WP_004176511.1, WP_002916003.1, Y1W_RS0122000, Y1W_RS0121405, Y1W_RS0114240, WP_002908285.1, WP_004194026.1, Y1W_RS0122085, WP_002883453.1, WP_002889433.1, WP_004122537.1, Y1W_RS0123275, WP_002917899.1, WP_004175272.1, Y1W_RS0100925, Y1W_RS0125335, WP_016947355.1, WP_016947549.1, Y1W_RS0100605, WP_016946898.1, Y1W_RS0110640, WP_016946660.1, Y1W_RS0113950, Y1W_RS0123725, WP_004174133.1, WP_016946899.1, Y1W_RS0101805, WP_002920153.1, Y1W_RS0103945, Y1W_RS0100930, Y1W_RS0118030, WP_016947297.1, WP_002888353.1, Y1W_RS0103635, WP_002885687.1, Y1W_RS0114245, WP_002882885.1, Y1W_RS0120980, Y1W_RS0104170, WP_016946268.1, WP_016946070.1, Y1W_RS0100420, Y1W_RS0102875, Y1W_RS0118450, WP_016947186.1, WP_004192243.1, WP_029505593.1, Y1W_RS0111085, WP_004185298.1, Y1W_RS0111565, WP_016946555.1, WP_002922139.1, Y1W_RS0109125, WP_002884631.1